One subsystem of Bacteroides ovatus ATCC 8483 (Tharos-ux/miscoto_tp), a genome-scale metabolic model of Bacteroides ovatus ATCC 8483: 122 reactions and 62 genes.

1. S-Propane-1,2-diol facilitated transport
   (S)-propane-1,2-diol [extracellular] ⇌ (S)-propane-1,2-diol [cytosol]

2. 2-Oxobutanoate transport via proton symport, reversible
   H+ [extracellular] + 2-Oxobutanoate [extracellular] ⇌ H+ [cytosol] + 2-Oxobutanoate [cytosol]

3. 4-Hydroxybenzoate transport via proton symport
   H+ [extracellular] + 4-hydroxybenzoate [extracellular] ⇌ H+ [cytosol] + 4-hydroxybenzoate [cytosol]

4. N-acetylgalactosamine reversible transport via proton symport
   H+ [extracellular] + N-acetyl-D-galactosamine [extracellular] ⇌ H+ [cytosol] + N-acetyl-D-galactosamine [cytosol]

5. acgam[c] transport via proton symport
   H+ [extracellular] + N-acetyl-D-glucosamine [extracellular] ⇌ H+ [cytosol] + N-acetyl-D-glucosamine [cytosol]

6. acetate transporter
   acetate [extracellular] ⇌ acetate [cytosol]

7. adenosine transport CNT3
   H+ [extracellular] + Adenosine [extracellular] ⇌ H+ [cytosol] + Adenosine [cytosol]
   Genes: 0000000.0.peg.4363

8. Adenosylcobalamin transport via ABC system
   H2O [cytosol] + ATP [cytosol] + Adenosylcobalamin [extracellular] → H+ [cytosol] + phosphate [cytosol] + ADP [cytosol] + Adenosylcobalamin [cytosol]
   Genes: 0000000.0.peg.2750 and 0000000.0.peg.2751 and 0000000.0.peg.3998

9. L-arabinose transport via ABC system, EC 3.6.3.17
   H2O [cytosol] + ATP [cytosol] + L-arabinose [extracellular] → H+ [cytosol] + phosphate [cytosol] + ADP [cytosol] + L-arabinose [cytosol]

10. L-arganine reversible transport via proton symport
   H+ [extracellular] + L-argininium(1+) [extracellular] ⇌ H+ [cytosol] + L-argininium(1+) [cytosol]

11. arsenobetaine transport in via ABC system
   H2O [cytosol] + ATP [cytosol] + Arsenobetaine [extracellular] → H+ [cytosol] + phosphate [cytosol] + ADP [cytosol] + Arsenobetaine [cytosol]
   Genes: 0000000.0.peg.3830 and 0000000.0.peg.3831 and 0000000.0.peg.3832

12. L-asparagine reversible transport via proton symport
   H+ [extracellular] + L-asparagine [extracellular] ⇌ H+ [cytosol] + L-asparagine [cytosol]

13. Biotin transport via ABC system
   H2O [cytosol] + ATP [cytosol] + Biotin [extracellular] → H+ [cytosol] + phosphate [cytosol] + ADP [cytosol] + Biotin [cytosol]

14. calcium transport via ABC system, EC 3.6.3, 3.6.3.8
   H2O [cytosol] + ATP [cytosol] + calcium(2+) [extracellular] → H+ [cytosol] + phosphate [cytosol] + ADP [cytosol] + calcium(2+) [cytosol]

15. Cob(1)alamin transport via ABC system, EC 3.6.3.33
   H2O [cytosol] + ATP [cytosol] + Cob(I)alamin [extracellular] → H+ [cytosol] + phosphate [cytosol] + ADP [cytosol] + Cob(I)alamin [cytosol]
   Genes: 0000000.0.peg.2750 and 0000000.0.peg.2751 and 0000000.0.peg.3998

16. Cob(II)alamin transport via ABC system
   H2O [cytosol] + ATP [cytosol] + Cob(II)alamin [extracellular] → H+ [cytosol] + phosphate [cytosol] + ADP [cytosol] + Cob(II)alamin [cytosol]
   Genes: 0000000.0.peg.2750 and 0000000.0.peg.2751 and 0000000.0.peg.3998

17. cadmium transport out via ABC system, EC 3.6.3.3, 3.6.3.46
   H2O [cytosol] + ATP [cytosol] + Cadmium [cytosol] → H+ [cytosol] + phosphate [cytosol] + ADP [cytosol] + Cadmium [extracellular]
   Genes: 0000000.0.peg.3446 or 0000000.0.peg.556

18. cadmium transport out via antiport, reversible
   H+ [extracellular] + Cadmium [cytosol] + potassium [extracellular] ⇌ H+ [cytosol] + Cadmium [extracellular] + potassium [cytosol]
   Genes: 0000000.0.peg.3252

19. potassium proton antiporter
   H+ [extracellular] + potassium [cytosol] ⇌ H+ [cytosol] + potassium [extracellular]
   Genes: (0000000.0.peg.4149 and 0000000.0.peg.4150) or 0000000.0.peg.4512 or (0000000.0.peg.4668 and 0000000.0.peg.4669)

20. H+/K+ gastric/non-gastric P-ATPase and ABC ATPase, EC 3.6.3.10
   H2O [cytosol] + ATP [cytosol] + potassium [extracellular] → H+ [extracellular] + phosphate [cytosol] + ADP [cytosol] + potassium [cytosol]
   Genes: 0000000.0.peg.2505 and 0000000.0.peg.2506 and 0000000.0.peg.2507

21. Zinc transport out via antiport
   H+ [extracellular] + potassium [extracellular] + Zinc [cytosol] ⇌ H+ [cytosol] + potassium [cytosol] + Zinc [extracellular]
   Genes: 0000000.0.peg.3252

22. zinc transport via ABC system, EC 3.6.3.5
   H2O [cytosol] + ATP [cytosol] + Zinc [extracellular] → H+ [cytosol] + phosphate [cytosol] + ADP [cytosol] + Zinc [cytosol]
   Genes: 0000000.0.peg.2643 and 0000000.0.peg.969 and 0000000.0.peg.970

23. Cellobiose transport via ATP transporter
   H2O [cytosol] + ATP [cytosol] + cellobiose [extracellular] → H+ [cytosol] + phosphate [cytosol] + ADP [cytosol] + cellobiose [cytosol]

24. Chitobiose transport via ABC system
   H2O [cytosol] + ATP [cytosol] + N,N-diacetylchitobiose [extracellular] → H+ [cytosol] + phosphate [cytosol] + ADP [cytosol] + N,N-diacetylchitobiose [cytosol]

25. CO2 transporter via diffusion
   CO2 [extracellular] ⇌ CO2 [cytosol]

26. cobalt transport in/out via permease (no H+)
   Co2+ [cytosol] ⇌ Co2+ [extracellular]
   Genes: 0000000.0.peg.4715

27. chromate transport out via proton antiport
   H+ [extracellular] + chromate [cytosol] ⇌ H+ [cytosol] + chromate [extracellular]
   Genes: (0000000.0.peg.3809 and 0000000.0.peg.3810) or (0000000.0.peg.725 and 0000000.0.peg.726)

28. Crotono-betaine ABC transport
   H2O [cytosol] + ATP [cytosol] + crotonobetaine [extracellular] → H+ [cytosol] + phosphate [cytosol] + ADP [cytosol] + crotonobetaine [cytosol]
   Genes: 0000000.0.peg.3830 and 0000000.0.peg.3831 and 0000000.0.peg.3832

29. cytidine transport in via proton symport, reversible
   H+ [extracellular] + Cytidine [extracellular] ⇌ H+ [cytosol] + Cytidine [cytosol]
   Genes: 0000000.0.peg.4363

30. deoxyadenosine transport in via proton symport reversible
   H+ [extracellular] + 2-deoxyadenosine [extracellular] ⇌ H+ [cytosol] + 2-deoxyadenosine [cytosol]
   Genes: 0000000.0.peg.4363

31. deoxycytidine transport in via proton symport reversible
   H+ [extracellular] + Deoxycytidine [extracellular] ⇌ H+ [cytosol] + Deoxycytidine [cytosol]
   Genes: 0000000.0.peg.4363

32. Fatty acid (dodecanoate) transport via facilitated irreversible diffusion
   laurate [extracellular] ⇌ laurate [cytosol]

33. deoxyguanosine transport in via proton symport
   H+ [extracellular] + Deoxyguanosine [extracellular] → H+ [cytosol] + Deoxyguanosine [cytosol]
   Genes: 0000000.0.peg.4363

34. deoxyinosine transport in via proton symport
   H+ [extracellular] + Deoxyinosine [extracellular] → H+ [cytosol] + Deoxyinosine [cytosol]
   Genes: 0000000.0.peg.4363

35. deoxyuridine transport in via proton symport
   H+ [extracellular] + Deoxyuridine [extracellular] → H+ [cytosol] + Deoxyuridine [cytosol]
   Genes: 0000000.0.peg.4363

36. D-lactate transport via proton symport
   H+ [extracellular] + (R)-lactate [extracellular] ⇌ H+ [cytosol] + (R)-lactate [cytosol]

37. iron (II) transport via ABC system
   H2O [cytosol] + ATP [cytosol] + Fe2+ [extracellular] → H+ [cytosol] + phosphate [cytosol] + ADP [cytosol] + Fe2+ [cytosol]
   Genes: 0000000.0.peg.3695

38. iron (III) transport via ABC system, EC 3.6.3.30
   H2O [cytosol] + ATP [cytosol] + Fe3+ [extracellular] → H+ [cytosol] + phosphate [cytosol] + ADP [cytosol] + Fe3+ [cytosol]

39. formate transport via diffusion
   Formate [extracellular] ⇌ Formate [cytosol]

40. D-fructose transport in via proton symport reversible
   H+ [extracellular] + D-Fructose [extracellular] ⇌ H+ [cytosol] + D-Fructose [cytosol]

41. L-fucose transport via proton symport (2 per proton)
   H+ [extracellular] + 2 L-fucose [extracellular] ⇌ H+ [cytosol] + 2 L-fucose [cytosol]

42. Galactitol transport via PEP:Pyr PTS
   Phosphoenolpyruvate [cytosol] + galactitol [extracellular] → pyruvate [cytosol] + Galactitol 1-phosphate [cytosol]
   Genes: 0000000.0.peg.4159

43. galacturonate transport in via proton symport
   H+ [cytosol] + D-Galacturonate [cytosol] ⇌ H+ [extracellular] + D-Galacturonate [extracellular]
   Genes: 0000000.0.peg.4157

44. D-galactose transport via ABC system, EC 3.6.3.17
   H2O [cytosol] + ATP [cytosol] + D-Galactose [extracellular] → H+ [cytosol] + phosphate [cytosol] + ADP [cytosol] + D-Galactose [cytosol]

45. glucosamine transport (proton symport)
   H+ [extracellular] + D-Glucosamine [extracellular] ⇌ H+ [cytosol] + D-Glucosamine [cytosol]

46. gbbtn[c] ABC transport
   H2O [cytosol] + ATP [cytosol] + gamma-butyrobetaine [extracellular] → H+ [cytosol] + phosphate [cytosol] + ADP [cytosol] + gamma-butyrobetaine [cytosol]
   Genes: 0000000.0.peg.3830 and 0000000.0.peg.3831 and 0000000.0.peg.3832

47. Glycoaldehydye reversible transport
   glycolaldehyde [extracellular] ⇌ glycolaldehyde [cytosol]

48. glucuronate transport in via proton symport
   H+ [extracellular] + D-glucuronate [extracellular] ⇌ H+ [cytosol] + D-glucuronate [cytosol]
   Genes: 0000000.0.peg.4157

49. D-glucose transport via ABC system, EC 3.6.3.17
   H2O [cytosol] + ATP [cytosol] + D-glucose [extracellular] → H+ [cytosol] + phosphate [cytosol] + ADP [cytosol] + D-glucose [cytosol]

50. Glycine betaine transport via ABC system
   H2O [cytosol] + ATP [cytosol] + glycine betaine [extracellular] → H+ [cytosol] + phosphate [cytosol] + ADP [cytosol] + glycine betaine [cytosol]
   Genes: 0000000.0.peg.3830 and 0000000.0.peg.3831 and 0000000.0.peg.3832

51. Glycyl-L-methionine transport via ABC system
   H2O [cytosol] + ATP [cytosol] + Glycyl-L-methionine [extracellular] → H+ [cytosol] + phosphate [cytosol] + ADP [cytosol] + Glycyl-L-methionine [cytosol]

52. glycine reversible transport via proton symport
   H+ [extracellular] + Glycine [extracellular] ⇌ H+ [cytosol] + Glycine [cytosol]

53. guanosine transport in via proton symport reversible
   H+ [extracellular] + Guanosine [extracellular] ⇌ H+ [cytosol] + Guanosine [cytosol]
   Genes: 0000000.0.peg.4363

54. H2O transport via diffusion
   H2O [extracellular] ⇌ H2O [cytosol]

55. h2s transport (diffusion)
   Hydrogen sulfide [extracellular] ⇌ Hydrogen sulfide [cytosol]

56. hydrogen transport
   Hydrogen [cytosol] ⇌ Hydrogen [extracellular]

57. fatty acid transport via diffusion
   Hexadecanoate (n-C16:0) [extracellular] ⇌ Hexadecanoate (n-C16:0) [cytosol]

58. Heme transport via ABC system, EC 3.6.3.41
   H2O [cytosol] + ATP [cytosol] + Protoheme [extracellular] → H+ [cytosol] + phosphate [cytosol] + ADP [cytosol] + Protoheme [cytosol]

59. Mercury (Hg+2) ABC transporter
   H2O [cytosol] + ATP [cytosol] + Hg2+ [cytosol] → H+ [cytosol] + phosphate [cytosol] + ADP [cytosol] + Hg2+ [extracellular]
   Genes: 0000000.0.peg.3446 or 0000000.0.peg.556

60. Indole transport via proton symport, reversible
   H+ [extracellular] + Indole [extracellular] ⇌ H+ [cytosol] + Indole [cytosol]

61. inosine transport in via proton symport, reversible
   H+ [extracellular] + Inosine [extracellular] ⇌ H+ [cytosol] + Inosine [cytosol]
   Genes: 0000000.0.peg.4363

62. Inulin import through ABC transport system
   H2O [cytosol] + ATP [cytosol] + Chicory inulin, 30 monosaccharide units (29 fru, 1 glc) on average [extracellular] → H+ [cytosol] + phosphate [cytosol] + ADP [cytosol] + Chicory inulin, 30 monosaccharide units (29 fru, 1 glc) on average [cytosol]

63. Isobutyrate transport via proton symport
   H+ [extracellular] + Isobutyrate, 2-Methylpropanoate [extracellular] ⇌ H+ [cytosol] + Isobutyrate, 2-Methylpropanoate [cytosol]

64. Isocaproate transport via proton symport
   H+ [extracellular] + Isocaproate [extracellular] ⇌ H+ [cytosol] + Isocaproate [cytosol]

65. Isovalerate transport via proton symport
   H+ [extracellular] + Isovalerate, 3-Methylbutanoate [extracellular] ⇌ H+ [cytosol] + Isovalerate, 3-Methylbutanoate [cytosol]

66. lactose transport via ABC system (import)
   H2O [cytosol] + ATP [cytosol] + Lactose [extracellular] → H+ [cytosol] + phosphate [cytosol] + ADP [cytosol] + Lactose [cytosol]

67. L-leucine reversible transport via proton symport
   H+ [extracellular] + L-leucine [extracellular] ⇌ H+ [cytosol] + L-leucine [cytosol]

68. L-lysine transport out via proton antiport reversible
   H+ [extracellular] + L-lysinium(1+) [cytosol] ⇌ H+ [cytosol] + L-lysinium(1+) [extracellular]
   Genes: 0000000.0.peg.3804

69. L-lactate reversible transport via proton symport
   H+ [extracellular] + (S)-lactate [extracellular] ⇌ H+ [cytosol] + (S)-lactate [cytosol]
   Genes: 0000000.0.peg.3524

70. Maltotriose transport via ABC system, EC 3.6.3
   H2O [cytosol] + ATP [cytosol] + maltotriose [extracellular] → H+ [cytosol] + phosphate [cytosol] + ADP [cytosol] + maltotriose [cytosol]

71. maltose transport via ABC system, EC 3.6.3.19
   H2O [cytosol] + ATP [cytosol] + Maltose [extracellular] → H+ [cytosol] + phosphate [cytosol] + ADP [cytosol] + Maltose [cytosol]

72. mannotriose transport via ABC transporter
   H2O [cytosol] + ATP [cytosol] + mannotriose (beta-1,4) [extracellular] → H+ [cytosol] + phosphate [cytosol] + ADP [cytosol] + mannotriose (beta-1,4) [cytosol]

73. mannose transport via ABC transporter
   H2O [cytosol] + ATP [cytosol] + D-Mannose [extracellular] → H+ [cytosol] + phosphate [cytosol] + ADP [cytosol] + D-Mannose [cytosol]

74. Methanol diffusion, EC 2.3.1.85
   methanol [extracellular] ⇌ methanol [cytosol]

75. L-methionine-S-oxide reductase, reversible, EC 1.8.4.13, 1.8.4.14
   Reduced thioredoxin + L-Methionine Sulfoxide ⇌ H2O + Oxidized thioredoxin + L-methionine  (cytosol)
   Genes: 0000000.0.peg.547

76. L-methionine reversible transport via proton symport
   H+ [extracellular] + L-methionine [extracellular] ⇌ H+ [cytosol] + L-methionine [cytosol]

77. manganese transport in via proton symport
   H+ [extracellular] + Mn2+ [extracellular] → H+ [cytosol] + Mn2+ [cytosol]
   Genes: 0000000.0.peg.31

78. Nicotinic acid transport by proton symport reversible
   H+ [cytosol] + Nicotinate [cytosol] ⇌ H+ [extracellular] + Nicotinate [extracellular]

79. sodium proton antiporter (H:NA is 1:1)
   H+ [extracellular] + Sodium [cytosol] ⇌ H+ [cytosol] + Sodium [extracellular]
   Genes: 0000000.0.peg.2554 or 0000000.0.peg.2554 or 0000000.0.peg.2930 or 0000000.0.peg.2930

80. NH4tb, EC 3.2.1.18
   Ammonium [extracellular] ⇌ Ammonium [cytosol]
   Genes: 0000000.0.peg.3205

81. o2 transport (diffusion), EC 3.1.3.5
   O2 [extracellular] ⇌ O2 [cytosol]

82. fatty acid transport via diffusion
   octadecanoate (n-C18:0) [extracellular] ⇌ octadecanoate (n-C18:0) [cytosol]

83. ornithine transport via ABC system, EC 3.6.3.21
   H2O [cytosol] + ATP [cytosol] + Ornithine [extracellular] → H+ [cytosol] + phosphate [cytosol] + ADP [cytosol] + Ornithine [cytosol]

84. phenylacetate transport in via proton symporter
   H+ [extracellular] + phenylacetate [extracellular] ⇌ H+ [cytosol] + phenylacetate [cytosol]

85. Lead (Pb+2) ABC transporter
   H2O [cytosol] + ATP [cytosol] + Lead [cytosol] → H+ [cytosol] + phosphate [cytosol] + ADP [cytosol] + Lead [extracellular]
   Genes: 0000000.0.peg.3446 or 0000000.0.peg.556

86. L-phenylalanine reversible transport via proton symport
   H+ [extracellular] + L-phenylalanine [extracellular] ⇌ H+ [cytosol] + L-phenylalanine [cytosol]

87. phosphate transport via ABC system, EC 3.6.3.27
   H2O [cytosol] + ATP [cytosol] + phosphate [extracellular] → H+ [cytosol] + 2 phosphate [cytosol] + ADP [cytosol]
   Genes: 0000000.0.peg.937 and 0000000.0.peg.939 and 0000000.0.peg.940 and 0000000.0.peg.941

88. PIt6b, EC 3.2.1.18
   H+ [extracellular] + phosphate [extracellular] ⇌ H+ [cytosol] + phosphate [cytosol]
   Genes: 0000000.0.peg.1058 or 0000000.0.peg.4638

89. PIt7ir
   3 Sodium [extracellular] + phosphate [extracellular] → phosphate [cytosol] + 3 Sodium [cytosol]
   Genes: 0000000.0.peg.575

90. Propionate transport via proton symport reversible
   H+ [cytosol] + propionate [cytosol] ⇌ H+ [extracellular] + propionate [extracellular]

91. Diphosphate export via proton symport
   H+ [cytosol] + Diphosphate [cytosol] → H+ [extracellular] + Diphosphate [extracellular]
   Genes: 0000000.0.peg.1058 or 0000000.0.peg.4638

92. proline transporter
   Sodium [extracellular] + L-proline [extracellular] ⇌ L-proline [cytosol] + Sodium [cytosol]
   Genes: 0000000.0.peg.1141

93. Putrescine-ABC transport, EC 3.6.3.31
   H2O [cytosol] + ATP [cytosol] + Putrescine [extracellular] → H+ [cytosol] + phosphate [cytosol] + ADP [cytosol] + Putrescine [cytosol]
   Genes: 0000000.0.peg.1712 and 0000000.0.peg.1713 and 0000000.0.peg.1714 and 0000000.0.peg.1715

94. pyridoxamine transport via diffusion, EC 4.2.3.12
   Pyridoxamine [extracellular] ⇌ Pyridoxamine [cytosol]
   Genes: 411476.11.peg.4480

95. pyridoxine transport via diffusion, EC 3.4.2.1
   Pyridoxine [extracellular] ⇌ Pyridoxine [cytosol]
   Genes: 411476.11.peg.4480

96. Pyridoxal transport, EC 3.4.2.1
   Pyridoxal [extracellular] ⇌ Pyridoxal [cytosol]
   Genes: 411476.11.peg.4480

97. raffinose transport via ABC system (import)
   H2O [cytosol] + ATP [cytosol] + Raffinose [extracellular] → H+ [cytosol] + phosphate [cytosol] + ADP [cytosol] + Raffinose [cytosol]

98. D-ribose transport via ABC system, EC 3.6.3.17
   H2O [cytosol] + ATP [cytosol] + D-ribose [extracellular] → H+ [cytosol] + phosphate [cytosol] + ADP [cytosol] + D-ribose [cytosol]

99. L-rhamnose transport via proton symport
   H+ [extracellular] + L-Rhamnose [extracellular] ⇌ H+ [cytosol] + L-Rhamnose [cytosol]
   Genes: 0000000.0.peg.3051

100. salicin transport via PEP:Pyr PTS
   Phosphoenolpyruvate [cytosol] + Salicin [extracellular] → Salicin 6-phosphate [cytosol] + pyruvate [cytosol]

101. L-serine reversible transport via proton symport
   H+ [extracellular] + L-serine [extracellular] ⇌ H+ [cytosol] + L-serine [cytosol]

102. sulfate transport in via proton symport
   H+ [extracellular] + sulfate [extracellular] ⇌ H+ [cytosol] + sulfate [cytosol]
   Genes: 0000000.0.peg.1627 or 0000000.0.peg.2421

103. spermidine transport via ABC system, EC 3.6.3.31
   H2O [cytosol] + ATP [cytosol] + Spermidine [extracellular] → H+ [cytosol] + phosphate [cytosol] + ADP [cytosol] + Spermidine [cytosol]
   Genes: 0000000.0.peg.1712 and 0000000.0.peg.1713 and 0000000.0.peg.1714 and 0000000.0.peg.1715

104. stachyose transport via ABC system (import)
   H2O [cytosol] + ATP [cytosol] + Stachyose [extracellular] → H+ [cytosol] + phosphate [cytosol] + ADP [cytosol] + Stachyose [cytosol]

105. succinate transport via proton symport
   H+ [extracellular] + Succinate [extracellular] ⇌ H+ [cytosol] + Succinate [cytosol]

106. sucrose transport in via proton symport
   H+ [extracellular] + Sucrose [extracellular] → H+ [cytosol] + Sucrose [cytosol]

107. thymidine transport in via proton symport reversible
   H+ [extracellular] + Thymidine [extracellular] ⇌ H+ [cytosol] + Thymidine [cytosol]
   Genes: 0000000.0.peg.4363

108. L-threonine reversible transport via proton symport
   H+ [extracellular] + L-threonine [extracellular] ⇌ H+ [cytosol] + L-threonine [cytosol]

109. trehalose transport via PEP:Pyr PTS, EC 2.7.1.69
   Phosphoenolpyruvate [cytosol] + Trehalose [extracellular] → pyruvate [cytosol] + alpha,alpha-Trehalose 6-phosphate [cytosol]

110. L-tryptophan reversible transport via proton symport
   H+ [extracellular] + L-tryptophan [extracellular] ⇌ H+ [cytosol] + L-tryptophan [cytosol]

111. tetradecanoate (transport)
   tetradecanoate (n-C14:0) [extracellular] ⇌ tetradecanoate (n-C14:0) [cytosol]

112. uracil transport in via proton symport
   H+ [extracellular] + uracil [extracellular] → H+ [cytosol] + uracil [cytosol]
   Genes: 0000000.0.peg.137

113. Urea transport via facilitate diffusion, EC 2.7.4.14
   Urea [extracellular] ⇌ Urea [cytosol]

114. uridine transport in via proton symport reversible
   H+ [extracellular] + Uridine [extracellular] ⇌ H+ [cytosol] + Uridine [cytosol]
   Genes: 0000000.0.peg.4363

115. L-valine reversible transport via proton symport
   H+ [extracellular] + L-valine [extracellular] ⇌ H+ [cytosol] + L-valine [cytosol]

116. xanthine transport in via proton symport
   H+ [extracellular] + Xanthine [extracellular] → H+ [cytosol] + Xanthine [cytosol]
   Genes: 0000000.0.peg.4493

117. D-xylose reversible transport, EC 1.1.1.204
   aldehydo-D-xylose [extracellular] ⇌ aldehydo-D-xylose [cytosol]
   Genes: 0000000.0.peg.1653 or (0000000.0.peg.1675 and 0000000.0.peg.1676) or 0000000.0.peg.1814 or 0000000.0.peg.267 or 0000000.0.peg.3743

118. Major Facilitator(MFS) TCDB:2.A.1.14.6
   Chloride [extracellular] ⇌ Chloride [cytosol]
   Genes: 0000000.0.peg.1453

119. Copper transport via ABC system, EC 3.6.3.4
   H2O [cytosol] + ATP [cytosol] + Cu2+ [extracellular] → H+ [cytosol] + phosphate [cytosol] + ADP [cytosol] + Cu2+ [cytosol]
   Genes: 0000000.0.peg.3446 or 0000000.0.peg.556

120. Copper export via ATPase, EC 3.6.3, 3.6.3.4
   H2O [cytosol] + ATP [cytosol] + Cu2+ [cytosol] → H+ [cytosol] + phosphate [cytosol] + ADP [cytosol] + Cu2+ [extracellular]
   Genes: 0000000.0.peg.3446 or 0000000.0.peg.556

121. magnesium transport via ABC system, EC 3.6.3.2
   H2O [cytosol] + ATP [cytosol] + magnesium [extracellular] → H+ [cytosol] + phosphate [cytosol] + ADP [cytosol] + magnesium [cytosol]

122. magnesium transport in/out via permease (no H+)
   magnesium [cytosol] ⇌ magnesium [extracellular]
   Genes: 0000000.0.peg.4098 or 0000000.0.peg.4715

Subsystem: Transport, extracellular